Heparan sulfate degradation in Bacteroides ovatus SD CMC 3f
Subsystem of AGORA2 Bacteroides ovatus SD CMC 3f, a genome-scale metabolic model of Bacteroides ovatus SD CMC 3f, version 2.01. It holds 17 reactions and 8 genes.

1. B-galactosidase (Lactulose) (GALASE_LACTL)
   H2O + Lactulose → D-Fructose + D-Galactose  (cytosol)
   Genes: 702443.3.2006_12.peg or 702443.3.280_15.peg or 702443.3.3351_12.peg or 702443.3.3352_12.peg or 702443.3.3356_12.peg or 702443.3.355_12.peg or 702443.3.60_12.peg or 702443.3.815_12.peg

2. N-sulfoglucosamine sulfohydrolase, heparin degradation, periplasmatic (GAM2STASE_HS1pp)
   Glucosamine 2,6-sulfate + 2 H2O → D-Glucosamine + H+ + 2 sulfate  (periplasm)

3. Iduronidase, heparin degradation, periplasmatic (IDOURASE_HS1pp)
   H2O + Heparan sulfate degradation product 1 → Heparan sulfate degradation product 3 + L-iduronate  (periplasm)

4. N-acetylglucosamine-6-sulfatase, heparin degradation, periplasmatic (AS6TASE_HS1pp)
   2 H2O + Heparan sulfate degradation product 3 → 2 H+ + Heparan sulfate degradation product 4 + 2 sulfate  (periplasm)

5. N-acetylglucosamine-3-sulfatase, heparin degradation, periplasmatic (AS3TASE_HS1pp)
   H2O + Heparan sulfate degradation product 4 → H+ + Heparan sulfate degradation product 5 + sulfate  (periplasm)

6. N-sulfoglucosamine sulfohydrolase, heparin degradation, periplasmatic (GAM2STASE_HS2pp)
   2 H2O + Heparan sulfate degradation product 5 → 2 H+ + Heparan sulfate degradation product 6 + 2 sulfate  (periplasm)

7. Alpha-N-acetylglucosaminidase, heparin degradation, periplasmatic (GLCNACASE_HS1pp)
   2 H2O + 2 H+ + Heparan sulfate degradation product 6 → 2 D-Glucosamine + D-glucuronate  (periplasm)

8. Iduronidase, heparin degradation, periplasmatic (IDOURASE_HS3pp)
   H2O + Heparan sulfate degradation product 14 → Heparan sulfate degradation product 15 + L-iduronate  (periplasm)

9. Extracellular beta-galactosidase, heparin degradation, periplasmatic (GALASE_HSepp)
   2 H2O + Heparan sulfate degradation product 15 → 2 D-Galactose + Undegradable product Heparan sulfate  (periplasm)

10. Iduronate 2-sulfatase, heparin degradation, periplasmatic (IS2TASE_HS1pp)
   2 H2O + Heparan sulfate degradation product 2 → 4 H+ + Heparan sulfate degradation product 7 + 2 sulfate  (periplasm)

11. Iduronidase, heparin degradation, periplasmatic (IDOURASE_HS2pp)
   H2O + Heparan sulfate degradation product 7 → Heparan sulfate degradation product 8 + L-iduronate  (periplasm)

12. N-acetylglucosamine-6-sulfatase, heparin degradation, periplasmatic (AS6TASE_HS2pp)
   H2O + Heparan sulfate degradation product 8 → H+ + Heparan sulfate degradation product 9 + sulfate  (periplasm)

13. N-acetylglucosamine-3-sulfatase, heparin degradation, periplasmatic (AS3TASE_HS2pp)
   H2O + Heparan sulfate degradation product 9 → H+ + Heparan sulfate degradation product 10 + sulfate  (periplasm)

14. N-sulfoglucosamine sulfohydrolase, heparin degradation, periplasmatic (GAM2STASE_HS3pp)
   H2O + Heparan sulfate degradation product 10 → H+ + Heparan sulfate degradation product 11 + sulfate  (periplasm)

15. Alpha-N-acetylglucosaminidase, heparin degradation, periplasmatic (GLCNACASE_HS2pp)
   H2O + H+ + Heparan sulfate degradation product 11 → D-Glucosamine + Heparan sulfate degradation product 12  (periplasm)

16. Iduronate 2-sulfatase, periplasmatic (IS2TASEpp)
   Dimer GalNAc-IdoA2S + H2O → Dimer GalNAc-IdoA + H+ + sulfate  (periplasm)

17. L-iduronidase, periplasmatic (IDOURASEpp)
   Dimer GalNAc-IdoA + H2O → N-acetyl-D-galactosamine + L-iduronate  (periplasm)

Genes: 702443.3.2006_12.peg, 702443.3.280_15.peg, 702443.3.3351_12.peg, 702443.3.3352_12.peg, 702443.3.3356_12.peg, 702443.3.355_12.peg, 702443.3.60_12.peg, 702443.3.815_12.peg